AGORA2 Haemophilus haemolyticus M19501: Inositol phosphate metabolism
Organism: Haemophilus haemolyticus M19501
3 reactions and 1 gene.
Reactions are grouped by the subsystem they have in other AGORA2 strains.

1. Myo-Inositol 1-Phosphatase, EC 3.1.3.25
   H2O + 1D-myo-inositol 1-phosphate(2-) => myo-inositol + phosphate  (cytoplasm)
   Genes: g.23309.CDS.963

2. Myo-Inositol 3-Phosphatase, EC 3.1.3.25
   H2O + 1D-myo-inositol 3-phosphate(2-) => myo-inositol + phosphate  (cytoplasm)
   Genes: g.23309.CDS.963

3. Myo-Inositol 4-Phosphatase, EC 3.1.3.25
   H2O + 1D-myo-inositol 4-phosphate(2-) => myo-inositol + phosphate  (cytoplasm)
   Genes: g.23309.CDS.963